# Biosynthesis of nucleotide sugars - Scophthalmus maximus (turbot)
KEGG pathway smau01250
Organism: Scophthalmus maximus (turbot) (Eukaryotes > Animals > Fishes > other Teleostei)
Genes are placed on KEGG's reference pathway by orthology. The organism may not use every step.
Class: Pathway map

## CMP-Neu5Ac/Neu5Gc biosynthesis, animals, UDP-GlcNAc => CMP-Neu5Ac => CMP-Neu5Gc (module M00955, complete in this genome)
Step 1: UDP-N-acetyl-alpha-D-glucosamine => N-Acetyl-D-mannosamine. UDP-N-acetyl-alpha-D-glucosamine + H2O <=> N-Acetyl-D-mannosamine + UDP (R00414, EC 3.2.1.183). Catalysed by bifunctional UDP-N-acetylglucosamine 2-epimerase / N-acetylmannosamine kinase: gne (118312576).
Step 2: N-Acetyl-D-mannosamine => N-Acetyl-D-mannosamine 6-phosphate. ATP + N-Acetyl-D-mannosamine <=> ADP + N-Acetyl-D-mannosamine 6-phosphate (R02705, EC 2.7.1.60). Catalysed by bifunctional UDP-N-acetylglucosamine 2-epimerase / N-acetylmannosamine kinase: gne.
Step 3: N-Acetyl-D-mannosamine 6-phosphate => N-Acetylneuraminate 9-phosphate. N-Acetylneuraminate 9-phosphate + Orthophosphate <=> N-Acetyl-D-mannosamine 6-phosphate + Phosphoenolpyruvate + H2O (R04435, EC 2.5.1.56, 2.5.1.57). Catalysed by sialic acid synthase: 118312620, 118312971.
Step 4: N-Acetylneuraminate 9-phosphate => N-Acetylneuraminate. N-Acetylneuraminate 9-phosphate + H2O <=> N-Acetylneuraminate + Orthophosphate (R01805, EC 3.1.3.29). Catalysed by N-acylneuraminate-9-phosphatase: 118283459.
Step 5: N-Acetylneuraminate <=> CMP-N-acetylneuraminate. CTP + N-Acetylneuraminate <=> Diphosphate + CMP-N-acetylneuraminate (R01117, EC 2.7.7.43). Catalysed by N-acylneuraminate/3-deoxy-D-glycero-D-galacto-nononate cytidylyltransferase: cmasa (118284584).
Step 6: CMP-N-acetylneuraminate <=> CMP-N-glycoloylneuraminate. Reaction R01115. No gene is listed for this step.

## UDP-GlcNAc biosynthesis, eukaryotes, Fru-6P => UDP-GlcNAc (module M00892, complete in this genome)
Step 1: D-Fructose 6-phosphate => D-Glucosamine 6-phosphate. L-Glutamine + D-Fructose 6-phosphate <=> L-Glutamate + D-Glucosamine 6-phosphate (R00768, EC 2.6.1.16). Catalysed by glutamine---fructose-6-phosphate transaminase (isomerizing): gfpt1 (118313674), gfpt2 (118319713).
Step 2: D-Glucosamine 6-phosphate => N-Acetyl-D-glucosamine 6-phosphate. Acetyl-CoA + D-Glucosamine 6-phosphate <=> CoA + N-Acetyl-D-glucosamine 6-phosphate (R02058, EC 2.3.1.4). Catalysed by glucosamine-phosphate N-acetyltransferase: gnpnat1 (118302343).
Step 3: N-Acetyl-D-glucosamine 6-phosphate <=> N-Acetyl-alpha-D-glucosamine 1-phosphate (R08193, EC 5.4.2.3). Catalysed by phosphoacetylglucosamine mutase: pgm3 (118289706).
Step 4: N-Acetyl-alpha-D-glucosamine 1-phosphate => UDP-N-acetyl-alpha-D-glucosamine. UTP + N-Acetyl-alpha-D-glucosamine 1-phosphate <=> Diphosphate + UDP-N-acetyl-alpha-D-glucosamine (R00416, EC 2.7.7.23). Catalysed by UDP-N-acetylglucosamine/UDP-N-acetylgalactosamine diphosphorylase: uap1l1 (118284577), uap1 (118317987).

## UDP-Glc biosynthesis, Glc => UDP-Glc (module M00549, complete in this genome)
Step 1: alpha-D-Glucose => alpha-D-Glucose 6-phosphate. ATP + alpha-D-Glucose <=> ADP + alpha-D-Glucose 6-phosphate (R01786, EC 2.7.1.1, 2.7.1.2). Catalysed by hexokinase: 118300759, 118302225, 118302227, 118311964, hk2 (118313939); glucokinase: gck (118313627).
Step 2: alpha-D-Glucose 6-phosphate => D-Glucose 1-phosphate. D-Glucose 1-phosphate <=> alpha-D-Glucose 6-phosphate (R00959, EC 5.4.2.2). Catalysed by phosphoglucomutase: 118311354, pgm1 (118317841); phosphoglucomutase / phosphopentomutase: pgm2 (118312053).
Step 3: D-Glucose 1-phosphate => UDP-glucose. UTP + D-Glucose 1-phosphate <=> Diphosphate + UDP-glucose (R00289, EC 2.7.7.9). Catalysed by UTP--glucose-1-phosphate uridylyltransferase: ugp2b (118283929), 118312095.

## GDP-Man biosynthesis, Man => GDP-Man (module M01015, complete in this genome)
Step 1: D-Mannose => D-Mannose 6-phosphate. ATP + D-Mannose <=> ADP + D-Mannose 6-phosphate (R01326, EC 2.7.1.1). Catalysed by hexokinase: 118300759, 118302225, 118302227, 118311964, hk2.
Step 2: D-Mannose 6-phosphate <=> D-Mannose 1-phosphate (R01818, EC 5.4.2.8). Catalysed by phosphomannomutase: pmm1 (118288643), pmm2 (118311940).
Step 3: D-Mannose 1-phosphate => GDP-mannose. GTP + D-Mannose 1-phosphate <=> Diphosphate + GDP-mannose (R00885, EC 2.7.7.13). Catalysed by mannose-1-phosphate guanylyltransferase: gmppaa (118282881), gmppb (118308814).

## UDP-Gal biosynthesis, Gal => UDP-Gal (module M00554, complete in this genome)
Step 1: alpha-D-Galactose => alpha-D-Galactose 1-phosphate. ATP + alpha-D-Galactose <=> ADP + alpha-D-Galactose 1-phosphate (R01092, EC 2.7.1.6). Catalysed by galactokinase: galk1 (118287862).
Step 2: alpha-D-Galactose 1-phosphate => UDP-alpha-D-galactose. UDP-glucose + alpha-D-Galactose 1-phosphate <=> D-Glucose 1-phosphate + UDP-alpha-D-galactose (R00955, EC 2.7.7.12). Catalysed by UDPglucose--hexose-1-phosphate uridylyltransferase: galt (118285173).

## GDP-L-Fuc biosynthesis, GDP-Man => GDP-L-Fuc (module M01016, complete in this genome)
Step 1: GDP-mannose => GDP-4-dehydro-6-deoxy-D-mannose. GDP-mannose <=> GDP-4-dehydro-6-deoxy-D-mannose + H2O (R00888, EC 4.2.1.47). Catalysed by GDPmannose 4,6-dehydratase: gmds (118318339).
Step 2: GDP-4-dehydro-6-deoxy-D-mannose => GDP-L-fucose. GDP-L-fucose + NADP+ <=> GDP-4-dehydro-6-deoxy-D-mannose + NADPH + H+ (R05692, EC 1.1.1.271). Catalysed by GDP-L-fucose synthase: 118289242, 118318839, 118318840.

## GDP-L-Fuc biosynthesis, L-Fuc => GDP-L-Fuc (module M01001, complete in this genome)
Step 1: L-Fucose => L-Fucose 1-phosphate. ATP + L-Fucose <=> ADP + L-Fucose 1-phosphate (R03161, EC 2.7.1.52). Catalysed by fucokinase: 118314747.
Step 2: L-Fucose 1-phosphate => GDP-L-fucose. GTP + L-Fucose 1-phosphate <=> Diphosphate + GDP-L-fucose (R01951, EC 2.7.7.30). Catalysed by fucose-1-phosphate guanylyltransferase: fpgt (118318333).

## UDP-Xyl/L-Ara biosynthesis, UDP-Glc => UDP-Xyl => UDP-L-Ala (module M00997, partly present)
Step 1: UDP-glucose => UDP-glucuronate. UDP-glucose + H2O + 2 NAD+ <=> UDP-glucuronate + 2 NADH + 2 H+ (R00286, EC 1.1.1.22). Catalysed by UDPglucose 6-dehydrogenase: ugdh (118311954).
Step 2: UDP-glucuronate => UDP-D-xylose. UDP-glucuronate <=> UDP-D-xylose + CO2 (R01384, EC 4.1.1.35). Catalysed by UDP-glucuronate decarboxylase: uxs1 (118282812).
Step 3: UDP-D-xylose <=> UDP-L-arabinose. Reaction R01473. No gene is listed for this step.

## UDP-GlcA biosynthesis, myo-inositol => GlcA => UDP-GlcA (module M00994, partly present)
Step 1: myo-Inositol => D-Glucuronate. myo-Inositol + Oxygen <=> D-Glucuronate + H2O (R01184, EC 1.13.99.1). Catalysed by inositol oxygenase: miox (118314804).
Step 2: D-Glucuronate => D-Glucuronate 1-phosphate. ATP + D-Glucuronate <=> ADP + D-Glucuronate 1-phosphate (R01476, EC 2.7.1.43). Catalysed by glucuronokinase: 118299113.
Step 3: D-Glucuronate 1-phosphate => UDP-glucuronate. Reaction R01381. No gene is listed for this step.

## Further reactions
* dTDP-glucose => dTDP-4-oxo-6-deoxy-D-glucose. dTDP-glucose <=> dTDP-4-oxo-6-deoxy-D-glucose + H2O (R06513, EC 4.2.1.46). Catalysed by dTDP-glucose 4,6-dehydratase: 118300117.
* D-Fructose 6-phosphate <=> D-Mannose 6-phosphate. D-Mannose 6-phosphate <=> D-Fructose 6-phosphate (R00772, EC 5.3.1.8). Catalysed by mannose-6-phosphate isomerase: mpi (118314680).
* N-Acetyl-alpha-D-galactosamine 1-phosphate => UDP-N-acetyl-D-galactosamine. UTP + N-Acetyl-alpha-D-galactosamine 1-phosphate <=> Diphosphate + UDP-N-acetyl-D-galactosamine (R10183, EC 2.7.7.83). Catalysed by UDP-N-acetylglucosamine/UDP-N-acetylgalactosamine diphosphorylase: uap1l1, uap1.
* D-Mannose 6-phosphate => 3-Deoxy-D-glycero-D-galacto-non-2-ulopyranosonate 9-phosphate. Phosphoenolpyruvate + D-Mannose 6-phosphate + H2O <=> 3-Deoxy-D-glycero-D-galacto-non-2-ulopyranosonate 9-phosphate + Orthophosphate (R11439, EC 2.5.1.132). Catalysed by sialic acid synthase: 118312620, 118312971.
* 3-Deoxy-D-glycero-D-galacto-non-2-ulopyranosonate => CMP-3-deoxy-D-glycero-D-galacto-non-2-ulopyranosonate. CTP + 3-Deoxy-D-glycero-D-galacto-non-2-ulopyranosonate <=> Diphosphate + CMP-3-deoxy-D-glycero-D-galacto-non-2-ulopyranosonate (R11441, EC 2.7.7.92). Catalysed by N-acylneuraminate/3-deoxy-D-glycero-D-galacto-nononate cytidylyltransferase: cmasa.
* N-Acetyl-D-glucosamine => N-Acetyl-D-glucosamine 6-phosphate. ATP + N-Acetyl-D-glucosamine <=> ADP + N-Acetyl-D-glucosamine 6-phosphate (R01201, EC 2.7.1.59). Catalysed by N-acetylglucosamine kinase: nagk (118300091).
* UDP-glucose <=> UDP-alpha-D-galactose (R00291, EC 5.1.3.2). Catalysed by UDP-glucose 4-epimerase: gale (118286613).
* alpha-D-Glucose 6-phosphate <=> D-Fructose 6-phosphate (R13199, EC 5.3.1.9). Catalysed by glucose-6-phosphate isomerase: gpib (118302680), gpia (118314756).
* D-Fructose => D-Fructose 6-phosphate. ATP + D-Fructose <=> ADP + D-Fructose 6-phosphate (R00760, EC 2.7.1.1). Catalysed by hexokinase: 118300759, 118302225, 118302227, 118311964, hk2.
* D-Glucosamine => D-Glucosamine 6-phosphate. ATP + D-Glucosamine <=> ADP + D-Glucosamine 6-phosphate (R01961, EC 2.7.1.1). Catalysed by hexokinase: 118300759, 118302225, 118302227, 118311964, hk2.
* N-Acetyl-D-galactosamine => N-Acetyl-alpha-D-galactosamine 1-phosphate. N-Acetyl-D-galactosamine + ATP <=> N-Acetyl-alpha-D-galactosamine 1-phosphate + ADP (R08967, EC 2.7.1.157). Catalysed by N-acetylgalactosamine kinase: galk2 (118314722).

## Modules complete in this genome
* UDP-Glc biosynthesis, Glc => UDP-Glc (M00549)
* UDP-Gal biosynthesis, Gal => UDP-Gal (M00554)
* UDP-GlcNAc biosynthesis, eukaryotes, Fru-6P => UDP-GlcNAc (M00892)
* CMP-Neu5Ac/Neu5Gc biosynthesis, animals, UDP-GlcNAc => CMP-Neu5Ac => CMP-Neu5Gc (M00955)
* GDP-L-Fuc biosynthesis, GDP-Man => GDP-L-Fuc (M01016)
* UDP-GlcNAc biosynthesis, GlcNAc => UDP-GlcNAc (M01003)
* GDP-Man biosynthesis, Man => GDP-Man (M01015)
* GDP-L-Fuc biosynthesis, L-Fuc => GDP-L-Fuc (M01001)
* GDP-Man biosynthesis, Fru-6P => GDP-Man (M01000)
